Diaphorobacter-nitroreducens (paromita98/RECONSTRUCTION-OF-GENOME-SCALE-METABOLIC-MODEL): acetaldehyde biosynthesis I
Organism: Diaphorobacter nitroreducens
17 reactions.

1. Ethanol:NAD+ oxidoreductase (rxn00543_c0), EC 1.1.1.1
   NAD + Ethanol <=> H+ + NADH + Acetaldehyde  (cytosol)

2. Glycerol:NAD+ oxidoreductase (rxn00763_c0), EC 1.1.1.1
   NAD + Glycerol <=> H+ + NADH + D-Glyceraldehyde  (cytosol)

3. Retinol:NAD+ oxidoreductase (rxn01530_c0), EC 1.1.1.1
   NAD + Retinol <=> H+ + NADH + Retinal  (cytosol)

4. Propane-1,3-diol:NAD+ 1-oxidoreductase (rxn01710_c0), EC 1.1.1.1
   H+ + NADH + Propanal <=> NAD + Optal  (cytosol)

5. Phenylethylalcohol:NAD+ oxidoreductase (rxn01902_c0), EC 1.1.1.1
   NAD + 2-phenylethanol <=> H+ + NADH + alpha-Tolualdehyde  (cytosol)

6. 4-Hydroxyphenylethanol:NAD+ oxidoreductase (rxn02996_c0), EC 1.1.1.1
   NAD + Tyrosol <=> H+ + NADH + 4-Hydroxyphenylacetaldehyde  (cytosol)

7. rxn03282 (rxn03282_c0), EC 1.1.1.1
   NAD + 5beta-Cholestane-3alpha,7alpha,26-triol <=> H+ + NADH + 3alpha,7alpha-Dihydroxy-5beta-cholestan-26-al  (cytosol)

8. 3,4-Dihydroxyphenylethyleneglycol:NAD+ oxidoreductase (rxn03333_c0), EC 1.1.1.1
   NAD + 3,4-Dihydroxyphenylethyleneglycol <=> H+ + NADH + 3,4-Dihydroxymandelaldehyde  (cytosol)

9. 3-Methylbutanol:NAD(P) oxidoreductase (rxn03955_c0), EC 1.1.1.1
   NAD + Isoamyl alcohol <=> H+ + NADH + 3-Methylbutanal  (cytosol)

10. 1-hydroxymethylnaphthalene:NAD+ oxidoreductase (rxn04726_c0), EC 1.1.1.1
   NAD + 1-Naphthalenemethanol <=> H+ + NADH + 1-Naphthaldehyde  (cytosol)

11. (2-naphthyl)methanol:NAD+ oxidoreductase (rxn04736_c0), EC 1.1.1.1
   NAD + (2-Naphthyl)methanol <=> H+ + NADH + 2-Naphthaldehyde  (cytosol)

12. Trichloroethanol:NAD+ oxidoreductase (rxn04908_c0), EC 1.1.1.1
   H+ + NADH + Chloral hydrate => H2O + NAD + Trichloroethanol  (cytosol)

13. alcophosphamide:NAD+ oxidoreductase (rxn11809_c0), EC 1.1.1.1
   H+ + NADH + Aldophosphamide <=> NAD + Alcophosphamide  (cytosol)

14. 2-phenyl-1,3-propanediol monocarbamate:NAD+ oxidoreductase (rxn11834_c0), EC 1.1.1.1
   NAD + 2-Phenyl-1,3-propanediol monocarbamate <=> H+ + NADH + 3-Carbamoyl-2-phenylpropionaldehyde  (cytosol)

15. 4-hydroxy-5-phenyltetrahydro-1,3-oxazin-2-one:NAD+ oxidoreductase (rxn11838_c0), EC 1.1.1.1
   NAD + 4-Hydroxy-5-phenyltetrahydro-1,3-oxazin-2-one <=> H+ + NADH + 5-Phenyl-1,3-oxazinane-2,4-dione  (cytosol)

16. trans-3-Chloro-2-propene-1-ol:NAD+ oxidoreductase (rxn14054_c0), EC 1.1.1.1
   NAD + trans-3-Chloro-2-propene-1-ol <=> H+ + NADH + 3-Chloroallyl aldehyde  (cytosol)

17. cis-3-Chloro-2-propene-1-ol:NAD+ oxidoreductase (rxn14089_c0), EC 1.1.1.1
   NAD + cis-3-Chloro-2-propene-1-ol <=> H+ + NADH + cis-3-Chloroallyl aldehyde  (cytosol)